40520.94 (emmamglass/ProbioticsAndWomensHealth): Exchange and demand reactions
Organism: Blautia obeum
47 reactions.

Boundary reactions, extracellular, both ways: L-Methionine; Citrate; PAN; L-Tryptophan; Adenosine; Riboflavin; Na+; Fe2+; Cl-; L-Threonine; L-Tyrosine; L-Valine; Folate; L-Leucine; L-Phenylalanine; K+; Citrulline; Pyridoxol; Oxaloacetate; Mg; L-Proline; Mn2+; Co2+; Phosphate; D-Fructose; Ca2+; Thiamin; BIOT; Tetrathionate; H+; H2O; Sulfite; methymenaquinol 7; L-Alanine; L-Arginine; L-Asparagine; L-Aspartate; L-Cysteine; L-Glutamine; L-Glutamate; Glycine; L-Histidine; L-Isoleucine; L-Lysine; L-Serine; D-Glucose.

Boundary reactions, cytosol, leaves the system: Biomass.